One subsystem of AGORA2 Acinetobacter lwoffii NIPH 478, a genome-scale metabolic model of Acinetobacter lwoffii NIPH 478, version 2.01: 9 reactions and 8 genes.

- Fe2+ + Protoporphyrin => 2 H+ + Protoheme in the cytosol. Ferrochelatase, Cytosol, encoded by F923_RS11165. MetaNetX MNXR70157.
- Farnesyl diphosphate + H2O + Protoheme => Heme O + Diphosphate in the cytosol. Heme O synthase (EC 2.5.1.-), encoded by F923_RS04165. MetaNetX MNXR83103.
- L-Glutamate 1-semialdehyde <=> 5-Amino-4-oxopentanoate in the cytosol. glutamate-1-semialdehyde aminotransferase (EC 5.4.3.8), encoded by F923_RS07010. MetaNetX MNXR2422.
- 2 5-Amino-4-oxopentanoate => 2 H2O + H+ + Porphobilinogen in the cytosol. Porphobilinogen Synthase (EC 4.2.1.24), encoded by F923_RS09295. Rhea 24067; KEGG R00036; MetaNetX MNXR103095.
- H2O + 4 Porphobilinogen => Hydroxymethylbilane + 4 Ammonium in the cytosol. Hydroxymethylbilane Synthase (EC 2.5.1.61, 4.3.1.8), encoded by F923_RS11525. Rhea 13188; KEGG R00084; MetaNetX MNXR100658.
- Hydroxymethylbilane => H2O + Uroporphyrinogen III in the cytosol. Uroporphyrinogen-Iii Synthase (EC 4.2.1.75), encoded by F923_RS11520. KEGG R03165; MetaNetX MNXR105139.
- 4 H+ + Uroporphyrinogen III => 4 CO2 + Coproporphyrinogen III in the cytosol. Uroporphyrinogen Decarboxylase (Uroporphyrinogen Iii) (EC 4.1.1.37), encoded by F923_RS07960. KEGG R03197; MetaNetX MNXR105140.
- Coproporphyrinogen III + 2 H+ + O2 => 2 CO2 + 2 H2O + Protoporphyrinogen IX in the cytosol. Coproporphyrinogen Oxidase (O2 Required) (EC 1.3.3.3), encoded by F923_RS14520. Rhea 18260; KEGG R03220; MetaNetX MNXR96880.
- UroporphyrinogenI + 4 H+ => 4 CO2 + Coproporphyrinogen I in the cytosol. uroporphyrinogen decarboxylase (uroporphyrinogen I) (EC 4.1.1.37), encoded by F923_RS07960. MetaNetX MNXR5289.

Subsystem: Heme synthesis